GCA_003315195.1 (dienerlab/2026_strain_course): sedoheptulose bisphosphate bypass
Organism: an organism or community that the file does not name
4 reactions and 1 gene.

- D-fructose-1,6-bisphosphate ⇌ Glycerone-phosphate + Glyceraldehyde3-phosphate in the cytosol. D-fructose-1,6-bisphosphate D-glyceraldehyde-3-phosphate-lyase (glycerone-phosphate-forming) (EC 4.1.2.13), encoded by QNRV01000021_1_4.
- Sedoheptulose 1,7-bisphosphate ⇌ Glycerone-phosphate + D-Erythrose4-phosphate in the cytosol. Sedoheptulose 1,7-bisphosphate D-glyceraldehyde-3-phosphate-lyase (EC 4.1.2.13), encoded by QNRV01000021_1_4.
- D-fructose-1-phosphate ⇌ Glycerone-phosphate + D-Glyceraldehyde in the cytosol. D-Fructose 1-phosphate D-glyceraldehyde-3-phosphate-lyase (EC 4.1.2.13), encoded by QNRV01000021_1_4.
- 1,6-di-O-phosphonato-beta-D-fructofuranose ⇌ Glycerone-phosphate + Glyceraldehyde3-phosphate in the cytosol. beta-D-fructose-1,6-bisphosphate D-glyceraldehyde-3-phosphate-lyase (glycerone-phosphate-forming) (EC 4.1.2.13), encoded by QNRV01000021_1_4.